A KEGG organism pathway
Organism: Bacillus toyonensis (Prokaryotes > Bacteria > Bacilli > Bacillus) (part 4 of 8)
Derived from the reference map by orthology, which does not show that the pathway is active here.

Reaction sequence 47:
(2) Geranyl diphosphate + Isopentenyl diphosphate <=> trans,trans-Farnesyl diphosphate. Geranyl diphosphate + Isopentenyl diphosphate <=> Diphosphate + trans,trans-Farnesyl diphosphate (R02003, EC 2.5.1.10). Catalysed by geranylgeranyl diphosphate synthase, type II: Btoyo_1421.
(3) trans,trans-Farnesyl diphosphate + Isopentenyl diphosphate <=> Geranylgeranyl diphosphate. trans,trans-Farnesyl diphosphate + Isopentenyl diphosphate <=> Diphosphate + Geranylgeranyl diphosphate (R02061, EC 2.5.1.29). Catalysed by geranylgeranyl diphosphate synthase, type II: Btoyo_1421.

Reaction sequence 48:
(1) L-Glutamate <=> L-Glutamyl 5-phosphate. ATP + L-Glutamate <=> ADP + L-Glutamyl 5-phosphate (R00239, EC 2.7.2.11). Catalysed by glutamate 5-kinase: Btoyo_0275.
(2) L-Glutamyl 5-phosphate <=> L-Glutamate 5-semialdehyde. L-Glutamate 5-semialdehyde + Orthophosphate + NADP+ <=> L-Glutamyl 5-phosphate + NADPH + H+ (R03313, EC 1.2.1.41). Catalysed by glutamate-5-semialdehyde dehydrogenase: Btoyo_0274.
(3) L-Glutamate 5-semialdehyde <=> (S)-1-Pyrroline-5-carboxylate. L-Glutamate 5-semialdehyde <=> (S)-1-Pyrroline-5-carboxylate + H2O (R03314). Non-enzymatic.
(4) (S)-1-Pyrroline-5-carboxylate <=> L-Proline. Reaction R01251 (Btoyo_0277, Btoyo_1382, Btoyo_2899), as in step 3 of reaction sequence 45.

Reaction sequence 49:
(1) Pyruvate + Thiamin diphosphate => 2-(alpha-Hydroxyethyl)thiamine diphosphate. Pyruvate + Thiamin diphosphate <=> 2-(alpha-Hydroxyethyl)thiamine diphosphate + CO2 (R00014, EC 1.2.4.1, 2.2.1.6). Catalysed by pyruvate dehydrogenase E1 component subunit alpha: Btoyo_1217; pyruvate dehydrogenase E1 component subunit beta: Btoyo_1216; acetolactate synthase I/II/III large subunit: Btoyo_3551, Btoyo_4039, Btoyo_4407; acetolactate synthase I/III small subunit: Btoyo_4040, Btoyo_4408.
(2) 2-(alpha-Hydroxyethyl)thiamine diphosphate + Enzyme N6-(lipoyl)lysine <=> [Dihydrolipoyllysine-residue acetyltransferase] S-acetyldihydrolipoyllysine + Thiamin diphosphate (R03270, EC 1.2.4.1). Catalysed by pyruvate dehydrogenase E1 component subunit alpha: Btoyo_1217; pyruvate dehydrogenase E1 component subunit beta: Btoyo_1216.
(3) [Dihydrolipoyllysine-residue acetyltransferase] S-acetyldihydrolipoyllysine => Acetyl-CoA + Enzyme N6-(dihydrolipoyl)lysine. Acetyl-CoA + Enzyme N6-(dihydrolipoyl)lysine <=> CoA + [Dihydrolipoyllysine-residue acetyltransferase] S-acetyldihydrolipoyllysine (R02569, EC 2.3.1.12). Catalysed by pyruvate dehydrogenase E2 component (dihydrolipoyllysine-residue acetyltransferase): Btoyo_0062, Btoyo_1215.
- Alternative to steps 1-3: Pyruvate <=> Acetyl-CoA. Pyruvate + CoA + NAD+ <=> Acetyl-CoA + CO2 + NADH + H+ (R00209, EC 1.2.1.104). Catalysed by pyruvate dehydrogenase E1 component subunit alpha: Btoyo_1217; pyruvate dehydrogenase E1 component subunit beta: Btoyo_1216; dihydrolipoyl dehydrogenase: Btoyo_0061, Btoyo_1214, Btoyo_1405; pyruvate dehydrogenase E2 component (dihydrolipoyllysine-residue acetyltransferase): Btoyo_0062, Btoyo_1215. Alternatively: 2 Reduced ferredoxin + Acetyl-CoA + CO2 + 2 H+ <=> 2 Oxidized ferredoxin + Pyruvate + CoA (R01196, EC 1.2.7.11). Catalysed by 2-oxoglutarate/2-oxoacid ferredoxin oxidoreductase subunit alpha: Btoyo_1009; 2-oxoglutarate/2-oxoacid ferredoxin oxidoreductase subunit beta: Btoyo_1008.
(4) Enzyme N6-(dihydrolipoyl)lysine <=> Enzyme N6-(lipoyl)lysine. Reaction R07618 (Btoyo_0061, Btoyo_1214, Btoyo_1405), as in step 6 of reaction sequence 2.

Reaction sequence 50:
(1) Phosphatidate <=> CDP-diacylglycerol. CTP + Phosphatidate <=> Diphosphate + CDP-diacylglycerol (R01799, EC 2.7.7.41). Catalysed by phosphatidate cytidylyltransferase: Btoyo_1057.
(2) CDP-diacylglycerol <=> Phosphatidylserine. CDP-diacylglycerol + L-Serine <=> CMP + Phosphatidylserine (R01800, EC 2.7.8.8). Catalysed by CDP-diacylglycerol---serine O-phosphatidyltransferase: Btoyo_3639, Btoyo_4058.
(3) Phosphatidylserine <=> Phosphatidylethanolamine. Phosphatidylserine <=> Phosphatidylethanolamine + CO2 (R02055, EC 4.1.1.65). Catalysed by phosphatidylserine decarboxylase: Btoyo_1578.

Reaction sequence 51:
(1) Carbamoyl phosphate + L-Ornithine <=> L-Citrulline. Carbamoyl phosphate + L-Ornithine <=> Orthophosphate + L-Citrulline (R01398, EC 2.1.3.3). Catalysed by ornithine carbamoyltransferase: Btoyo_1373, Btoyo_3087.
(2) L-Citrulline + L-Aspartate <=> N-(L-Arginino)succinate. ATP + L-Citrulline + L-Aspartate <=> AMP + Diphosphate + N-(L-Arginino)succinate (R01954, EC 6.3.4.5). Catalysed by argininosuccinate synthase: Btoyo_1867.
(3) N-(L-Arginino)succinate <=> L-Arginine + Fumarate. N-(L-Arginino)succinate <=> Fumarate + L-Arginine (R01086, EC 4.3.2.1). Catalysed by argininosuccinate lyase: Btoyo_0762, Btoyo_1866.

Reaction sequence 52:
(1) Octanoyl-[acp] <=> [Glycine cleavage system H]-N6-octanoyl-L-lysine. Octanoyl-[acp] + Glycine cleavage system H <=> [Glycine cleavage system H]-N6-octanoyl-L-lysine + Acyl-carrier protein (R12428, EC 2.3.1.181). Catalysed by lipoyl(octanoyl) transferase: Btoyo_1454.
(2) [Glycine cleavage system H]-N6-octanoyl-L-lysine <=> Dihydrolipoylprotein. [Glycine cleavage system H]-N6-octanoyl-L-lysine + [Fe-S] cluster scaffold protein carrying a [4Fe-4S]2+ cluster + 2 S-Adenosyl-L-methionine + 2 Reduced [2Fe-2S] ferredoxin + 8 H+ <=> Dihydrolipoylprotein + [Fe-S] cluster scaffold protein + 2 Hydrogen sulfide + 4 Fe2+ + 2 L-Methionine + 2 5'-Deoxyadenosine + 2 Oxidized [2Fe-2S] ferredoxin (R12424, EC 2.8.1.8). Catalysed by lipoyl synthase: Btoyo_2215.
(3) Dihydrolipoylprotein <=> Enzyme N6-(dihydrolipoyl)lysine. Dihydrolipoylprotein + Lipoyl-carrier protein E2 <=> Glycine cleavage system H + Enzyme N6-(dihydrolipoyl)lysine (R12432, EC 2.3.1.204). Catalysed by lipoyl-[GcvH]:protein N-lipoyltransferase: Btoyo_2582.

Reaction sequence 53:
(1) L-Serine <=> O-Acetyl-L-serine. L-Serine + Acetyl-CoA <=> O-Acetyl-L-serine + CoA (R00586, EC 2.3.1.30). Catalysed by serine O-acetyltransferase: Btoyo_2790.
(2) O-Acetyl-L-serine + Hydrogen sulfide <=> L-Cysteine. O-Acetyl-L-serine + Hydrogen sulfide <=> L-Cysteine + Acetate (R00897, EC 2.5.1.47). Catalysed by cysteine synthase: Btoyo_0220, Btoyo_2767, Btoyo_4394.

Reaction sequence 54:
(1) Acetyl-CoA <=> Acetyl phosphate. Acetyl-CoA + Orthophosphate <=> CoA + Acetyl phosphate (R00230, EC 2.3.1.8). Catalysed by phosphate acetyltransferase: Btoyo_2583.
(2) Acetyl phosphate <=> Acetate. ATP + Acetate <=> ADP + Acetyl phosphate (R00315, EC 2.7.2.1). Catalysed by acetate kinase: Btoyo_1874.

Reaction sequence 55:
(1) UDP-N-acetyl-alpha-D-glucosamine <=> UDP-2-acetamido-4-dehydro-2,6-dideoxyglucose. UDP-N-acetyl-alpha-D-glucosamine <=> UDP-2-acetamido-4-dehydro-2,6-dideoxyglucose + H2O (R10266, EC 4.2.1.135). Catalysed by UDP-N-acetylglucosamine 4,6-dehydratase: Btoyo_0919; UDP-N-acetylglucosamine 4,6-dehydratase: Btoyo_0985.
(2) UDP-2-acetamido-4-dehydro-2,6-dideoxyglucose <=> UDP-2-acetamido-2,6-dideoxy-alpha-D-glucose. UDP-2-acetamido-4-dehydro-2,6-dideoxyglucose + NADPH + H+ <=> UDP-2-acetamido-2,6-dideoxy-alpha-D-glucose + NADP+ (R12556, EC 1.1.1.-). Catalysed by UDP-4-keto-6-deoxy-GlcNAc-4-reductase: Btoyo_0984.

Reaction sequence 56:
(1) UDP-N-acetyl-alpha-D-glucosamine <=> UDP-N-acetyl-D-mannosamine (R00420, EC 5.1.3.14). Catalysed by UDP-N-acetylglucosamine 2-epimerase (non-hydrolysing): Btoyo_2405.
(2) UDP-N-acetyl-D-mannosamine <=> UDP-N-acetyl-D-mannosaminouronate. UDP-N-acetyl-D-mannosamine + 2 NAD+ + H2O <=> UDP-N-acetyl-D-mannosaminouronate + 2 NADH + 2 H+ (R03317, EC 1.1.1.336). Catalysed by UDP-N-acetyl-D-mannosaminuronic acid dehydrogenase: Btoyo_2469.

Reaction sequence 57:
(1) UDP-N-acetyl-alpha-D-glucosamine <=> UDP-N-acetyl-2-amino-2-deoxy-D-glucuronate. UDP-N-acetyl-alpha-D-glucosamine + 2 NAD+ + H2O <=> UDP-N-acetyl-2-amino-2-deoxy-D-glucuronate + 2 NADH + 2 H+ (R00421, EC 1.1.1.136). Catalysed by UDP-N-acetyl-D-glucosamine dehydrogenase: Btoyo_3167.
(2) UDP-N-acetyl-2-amino-2-deoxy-D-glucuronate <=> UDP-N-acetyl-alpha-D-xylosamine. UDP-N-acetyl-2-amino-2-deoxy-D-glucuronate <=> UDP-N-acetyl-alpha-D-xylosamine + CO2 (R13350, EC 4.1.1.128). Catalysed by UDP-N-acetyl-alpha-D-glucosaminuronate decarboxylase: Btoyo_3168.

Reaction sequence 58 (genes listed for only part of it):
(1) Palmitoyl-CoA <=> trans-Hexadec-2-enoyl-CoA. Reaction R01279. No gene is listed for this step.
(2) trans-Hexadec-2-enoyl-CoA <=> (S)-3-Hydroxyhexadecanoyl-CoA. (S)-3-Hydroxyhexadecanoyl-CoA <=> trans-Hexadec-2-enoyl-CoA + H2O (R04738, EC 4.2.1.17). Catalysed by enoyl-CoA hydratase: Btoyo_1761.
(3) (S)-3-Hydroxyhexadecanoyl-CoA <=> 3-Oxopalmitoyl-CoA. (S)-3-Hydroxyhexadecanoyl-CoA + NAD+ <=> 3-Oxopalmitoyl-CoA + NADH + H+ (R04737, EC 1.1.1.35). Catalysed by 3-hydroxyacyl-CoA dehydrogenase: Btoyo_2244.
(4) 3-Oxopalmitoyl-CoA <=> Tetradecanoyl-CoA + Acetyl-CoA. Tetradecanoyl-CoA + Acetyl-CoA <=> CoA + 3-Oxopalmitoyl-CoA (R03991, EC 2.3.1.16). Catalysed by acetyl-CoA acyltransferase: Btoyo_2243.
(5) Tetradecanoyl-CoA <=> trans-Tetradec-2-enoyl-CoA. Reaction R03990. No gene is listed for this step.
(6) trans-Tetradec-2-enoyl-CoA <=> (S)-3-Hydroxytetradecanoyl-CoA. (S)-3-Hydroxytetradecanoyl-CoA <=> trans-Tetradec-2-enoyl-CoA + H2O (R04740, EC 4.2.1.17). Catalysed by enoyl-CoA hydratase: Btoyo_1761.
(7) (S)-3-Hydroxytetradecanoyl-CoA <=> 3-Oxotetradecanoyl-CoA. (S)-3-Hydroxytetradecanoyl-CoA + NAD+ <=> 3-Oxotetradecanoyl-CoA + NADH (R04739, EC 1.1.1.35). Catalysed by 3-hydroxyacyl-CoA dehydrogenase: Btoyo_2244.
(8) 3-Oxotetradecanoyl-CoA <=> Lauroyl-CoA + Acetyl-CoA. Lauroyl-CoA + Acetyl-CoA <=> CoA + 3-Oxotetradecanoyl-CoA (R03858, EC 2.3.1.16). Catalysed by acetyl-CoA acyltransferase: Btoyo_2243.
(9) Lauroyl-CoA <=> 2-trans-Dodecenoyl-CoA. Reaction R03857. No gene is listed for this step.
(10) 2-trans-Dodecenoyl-CoA <=> (S)-3-Hydroxydodecanoyl-CoA. (S)-3-Hydroxydodecanoyl-CoA <=> 2-trans-Dodecenoyl-CoA + H2O (R04170, EC 4.2.1.17). Catalysed by enoyl-CoA hydratase: Btoyo_1761.
(11) (S)-3-Hydroxydodecanoyl-CoA <=> 3-Oxododecanoyl-CoA. (S)-3-Hydroxydodecanoyl-CoA + NAD+ <=> 3-Oxododecanoyl-CoA + NADH + H+ (R04741, EC 1.1.1.35). Catalysed by 3-hydroxyacyl-CoA dehydrogenase: Btoyo_2244.
(12) 3-Oxododecanoyl-CoA <=> Decanoyl-CoA + Acetyl-CoA. Decanoyl-CoA + Acetyl-CoA <=> CoA + 3-Oxododecanoyl-CoA (R04742, EC 2.3.1.16). Catalysed by acetyl-CoA acyltransferase: Btoyo_2243.
(13) Decanoyl-CoA <=> trans-Dec-2-enoyl-CoA. Reaction R04754. No gene is listed for this step.
(14) trans-Dec-2-enoyl-CoA <=> (S)-Hydroxydecanoyl-CoA. (S)-Hydroxydecanoyl-CoA <=> trans-Dec-2-enoyl-CoA + H2O (R04744, EC 4.2.1.17). Catalysed by enoyl-CoA hydratase: Btoyo_1761.
(15) (S)-Hydroxydecanoyl-CoA <=> 3-Oxodecanoyl-CoA. (S)-Hydroxydecanoyl-CoA + NAD+ <=> 3-Oxodecanoyl-CoA + NADH + H+ (R04743, EC 1.1.1.35). Catalysed by 3-hydroxyacyl-CoA dehydrogenase: Btoyo_2244.
(16) 3-Oxodecanoyl-CoA <=> Octanoyl-CoA + Acetyl-CoA. Octanoyl-CoA + Acetyl-CoA <=> CoA + 3-Oxodecanoyl-CoA (R03778, EC 2.3.1.16). Catalysed by acetyl-CoA acyltransferase: Btoyo_2243.
(17) Octanoyl-CoA <=> trans-Oct-2-enoyl-CoA. Reaction R03777. No gene is listed for this step.
(18) trans-Oct-2-enoyl-CoA <=> (S)-3-Hydroxyoctanoyl-CoA. (S)-3-Hydroxyoctanoyl-CoA <=> trans-Oct-2-enoyl-CoA + H2O (R04746, EC 4.2.1.17). Catalysed by enoyl-CoA hydratase: Btoyo_1761.
(19) (S)-3-Hydroxyoctanoyl-CoA <=> 3-Oxooctanoyl-CoA. (S)-3-Hydroxyoctanoyl-CoA + NAD+ <=> 3-Oxooctanoyl-CoA + NADH + H+ (R04745, EC 1.1.1.35). Catalysed by 3-hydroxyacyl-CoA dehydrogenase: Btoyo_2244.
(20) 3-Oxooctanoyl-CoA <=> Hexanoyl-CoA + Acetyl-CoA. Hexanoyl-CoA + Acetyl-CoA <=> CoA + 3-Oxooctanoyl-CoA (R04747, EC 2.3.1.16). Catalysed by acetyl-CoA acyltransferase: Btoyo_2243.
(21) Hexanoyl-CoA <=> trans-Hex-2-enoyl-CoA. Hexanoyl-CoA + FAD <=> trans-Hex-2-enoyl-CoA + FADH2 (R04751, EC 1.3.8.1). Catalysed by butyryl-CoA dehydrogenase: Btoyo_2543.
(22) trans-Hex-2-enoyl-CoA <=> (S)-Hydroxyhexanoyl-CoA. Reaction R04749. No gene is listed for this step.
(23) (S)-Hydroxyhexanoyl-CoA <=> 3-Oxohexanoyl-CoA. (S)-Hydroxyhexanoyl-CoA + NAD+ <=> 3-Oxohexanoyl-CoA + NADH + H+ (R04748, EC 1.1.1.35). Catalysed by 3-hydroxyacyl-CoA dehydrogenase: Btoyo_2244.
(24) 3-Oxohexanoyl-CoA <=> Butanoyl-CoA + Acetyl-CoA. Acetyl-CoA + Butanoyl-CoA <=> CoA + 3-Oxohexanoyl-CoA (R01177, EC 2.3.1.16, 2.3.1.9). Catalysed by acetyl-CoA C-acetyltransferase: Btoyo_0833, Btoyo_1267, Btoyo_2546; acetyl-CoA acyltransferase: Btoyo_2243.
(25) Butanoyl-CoA <=> Crotonoyl-CoA. Butanoyl-CoA + FAD <=> FADH2 + Crotonoyl-CoA (R01175, EC 1.3.8.1). Catalysed by butyryl-CoA dehydrogenase: Btoyo_2543.
(26) Crotonoyl-CoA <=> (S)-3-Hydroxybutanoyl-CoA. (S)-3-Hydroxybutanoyl-CoA <=> Crotonoyl-CoA + H2O (R03026, EC 4.2.1.17). Catalysed by enoyl-CoA hydratase: Btoyo_1761.
(27) (S)-3-Hydroxybutanoyl-CoA <=> Acetoacetyl-CoA. (S)-3-Hydroxybutanoyl-CoA + NAD+ <=> Acetoacetyl-CoA + NADH + H+ (R01975, EC 1.1.1.35). Catalysed by 3-hydroxyacyl-CoA dehydrogenase: Btoyo_2244.
(28) Acetoacetyl-CoA <=> Acetyl-CoA. 2 Acetyl-CoA <=> CoA + Acetoacetyl-CoA (R00238, EC 2.3.1.16, 2.3.1.9). Catalysed by acetyl-CoA C-acetyltransferase: Btoyo_0833, Btoyo_1267, Btoyo_2546; acetyl-CoA acyltransferase: Btoyo_2243.

Reaction sequence 59:
(1) L-Glutamate <=> L-Glutamyl-tRNA(Glu). tRNA(Glu) + L-Glutamate + ATP <=> L-Glutamyl-tRNA(Glu) + Diphosphate + AMP (R05578, EC 6.1.1.24). Catalysed by nondiscriminating glutamyl-tRNA synthetase: Btoyo_2789.
(2) L-Glutamyl-tRNA(Glu) <=> (S)-4-Amino-5-oxopentanoate. Reaction R04109 (Btoyo_1705), as in step 1 of reaction sequence 17.
(3) (S)-4-Amino-5-oxopentanoate <=> 5-Aminolevulinate. Reaction R02272 (Btoyo_1700, Btoyo_3192), as in step 2 of reaction sequence 17.
(4) 5-Aminolevulinate <=> Porphobilinogen. Reaction R00036 (Btoyo_1701), as in step 3 of reaction sequence 17.
(5) Porphobilinogen <=> Hydroxymethylbilane. Reaction R00084 (Btoyo_1703), as in step 4 of reaction sequence 17.
(6) Hydroxymethylbilane <=> Uroporphyrinogen III. Reaction R03165 (Btoyo_1702, Btoyo_4711), as in step 5 of reaction sequence 17.
(7) Uroporphyrinogen III <=> Coproporphyrinogen III. Reaction R03197 (Btoyo_3730), as in step 6 of reaction sequence 17.
(8) Coproporphyrinogen III <=> Protoporphyrinogen IX. Coproporphyrinogen III + 2 S-Adenosyl-L-methionine <=> Protoporphyrinogen IX + 2 CO2 + 2 L-Methionine + 2 5'-Deoxyadenosine (R06895, EC 1.3.98.3). Catalysed by oxygen-independent coproporphyrinogen III oxidase: Btoyo_1558, Btoyo_3556.
(9) Protoporphyrinogen IX <=> Protoporphyrin. Protoporphyrinogen IX + 3 Oxygen <=> Protoporphyrin + 3 Hydrogen peroxide (R03222, EC 1.3.3.4). Catalysed by protoporphyrinogen/coproporphyrinogen III oxidase: Btoyo_3732.
(10) Protoporphyrin <=> Heme. Protoporphyrin + Fe2+ <=> Heme + 2 H+ (R00310, EC 4.98.1.1). Catalysed by protoporphyrin/coproporphyrin ferrochelatase: Btoyo_3731, Btoyo_3794.

Reaction sequence 60 (genes listed for only part of it):
(1) L-Aspartate <=> 4-Phospho-L-aspartate. Reaction R00480 (Btoyo_1035, Btoyo_4380), as in step 1 of reaction sequence 10.
(2) 4-Phospho-L-aspartate <=> L-Aspartate 4-semialdehyde. Reaction R02291 (Btoyo_1036), as in step 2 of reaction sequence 10.
(3) L-Aspartate 4-semialdehyde <=> (2S,4S)-4-Hydroxy-2,3,4,5-tetrahydrodipicolinate. Reaction R10147 (Btoyo_0117, Btoyo_1034), as in step 3 of reaction sequence 10.
(4) (2S,4S)-4-Hydroxy-2,3,4,5-tetrahydrodipicolinate <=> 2,3,4,5-Tetrahydrodipicolinate. Reaction R04198 (Btoyo_4170), as in step 4 of reaction sequence 10. Alternatively: Reaction R04199 (Btoyo_4170), as in step 4 of reaction sequence 10.
(5) 2,3,4,5-Tetrahydrodipicolinate <=> N-Succinyl-2-L-amino-6-oxoheptanedioate. Reaction R04365. No gene is listed for this step.
(6) N-Succinyl-2-L-amino-6-oxoheptanedioate <=> N-Succinyl-LL-2,6-diaminoheptanedioate. N-Succinyl-LL-2,6-diaminoheptanedioate + 2-Oxoglutarate <=> N-Succinyl-2-L-amino-6-oxoheptanedioate + L-Glutamate (R04475, EC 2.6.1.17). Catalysed by acetylornithine/N-succinyldiaminopimelate aminotransferase: Btoyo_0301, Btoyo_1374.
(7) N-Succinyl-LL-2,6-diaminoheptanedioate <=> LL-2,6-Diaminoheptanedioate. N-Succinyl-LL-2,6-diaminoheptanedioate + H2O <=> Succinate + LL-2,6-Diaminoheptanedioate (R02734, EC 3.5.1.18). Catalysed by succinyl-diaminopimelate desuccinylase: Btoyo_1942.
(8) LL-2,6-Diaminoheptanedioate <=> meso-2,6-Diaminoheptanedioate. Reaction R02735 (Btoyo_2180), as in step 8 of reaction sequence 10.
(9) meso-2,6-Diaminoheptanedioate <=> L-Lysine. Reaction R00451 (Btoyo_4061), as in step 9 of reaction sequence 10.

Reaction sequence 61 (genes listed for only part of it):
(1) Sulfur-carrier protein <=> Adenylyl-[sulfur-carrier protein]. Sulfur-carrier protein + ATP <=> Adenylyl-[sulfur-carrier protein] + Diphosphate (R07459, EC 2.7.7.73). Catalysed by sulfur carrier protein ThiS adenylyltransferase: Btoyo_3431.
(2) Adenylyl-[sulfur-carrier protein] <=> Thiocarboxy-[sulfur-carrier protein]. [Enzyme]-S-sulfanylcysteine + Adenylyl-[sulfur-carrier protein] + Reduced acceptor <=> AMP + Thiocarboxy-[sulfur-carrier protein] + [Enzyme]-cysteine + Acceptor (R07461, EC 2.8.1.4). Catalysed by tRNA uracil 4-sulfurtransferase: Btoyo_1884.
(3) New starting compound: Glycine <=> Iminoglycine. Glycine + Oxygen <=> Iminoglycine + Hydrogen peroxide (R07463, EC 1.4.3.19). Catalysed by glycine oxidase: Btoyo_3428.
(4) 1-Deoxy-D-xylulose 5-phosphate + Iminoglycine + Thiocarboxy-[sulfur-carrier protein] <=> 2-[(2R,5Z)-2-Carboxy-4-methylthiazol-5(2H)-ylidene]ethyl phosphate. 1-Deoxy-D-xylulose 5-phosphate + Iminoglycine + Thiocarboxy-[sulfur-carrier protein] <=> 2-[(2R,5Z)-2-Carboxy-4-methylthiazol-5(2H)-ylidene]ethyl phosphate + Sulfur-carrier protein + 2 H2O (R10247, EC 2.8.1.10). Catalysed by thiazole synthase: Btoyo_3430.
(5) 2-[(2R,5Z)-2-Carboxy-4-methylthiazol-5(2H)-ylidene]ethyl phosphate <=> 2-(2-Carboxy-4-methylthiazol-5-yl)ethyl phosphate (R09977, EC 5.3.99.10). Catalysed by thiazole tautomerase (transcriptional regulator TenI): Btoyo_3427.
(6) New starting compound: Aminoimidazole ribotide <=> 4-Amino-2-methyl-5-(phosphooxymethyl)pyrimidine. Aminoimidazole ribotide + S-Adenosyl-L-methionine <=> 4-Amino-2-methyl-5-(phosphooxymethyl)pyrimidine + 5'-Deoxyadenosine + L-Methionine + Formate + CO (R03472, EC 4.1.99.17). Catalysed by phosphomethylpyrimidine synthase: Btoyo_2431.
(7) 4-Amino-2-methyl-5-(phosphooxymethyl)pyrimidine <=> 4-Amino-5-hydroxymethyl-2-methylpyrimidine diphosphate. Reaction R04509 (Btoyo_3432), as in step 3 of reaction sequence 46.
(8) 4-Amino-5-hydroxymethyl-2-methylpyrimidine diphosphate + 2-(2-Carboxy-4-methylthiazol-5-yl)ethyl phosphate <=> Thiamin monophosphate. 4-Amino-5-hydroxymethyl-2-methylpyrimidine diphosphate + 2-(2-Carboxy-4-methylthiazol-5-yl)ethyl phosphate <=> Thiamin monophosphate + Diphosphate + CO2 (R10712, EC 2.5.1.3). Catalysed by thiamine-phosphate pyrophosphorylase: Btoyo_3099.
(9) Thiamin monophosphate <=> Thiamin diphosphate. Reaction R00617. No gene is listed for this step.

Reaction sequence 62 (genes listed for only part of it):
(1) L-Lysine <=> 5-Aminopentanamide. Reaction R00449. No gene is listed for this step.
(2) 5-Aminopentanamide <=> 5-Aminopentanoate. Reaction R02273. No gene is listed for this step.
(3) 5-Aminopentanoate <=> 5-Oxopentanoate. 5-Aminopentanoate + 2-Oxoglutarate <=> 5-Oxopentanoate + L-Glutamate (R02274, EC 2.6.1.48). Catalysed by 4-aminobutyrate aminotransferase / (S)-3-amino-2-methylpropionate transaminase / 5-aminovalerate transaminase: Btoyo_3037.
(4) 5-Oxopentanoate <=> Glutarate. 5-Oxopentanoate + NAD+ + H2O <=> Glutarate + NADH + H+ (R02401, EC 1.2.1.20). Catalysed by succinate-semialdehyde dehydrogenase / glutarate-semialdehyde dehydrogenase: Btoyo_3039.
(5) Glutarate + 2-Oxoglutarate <=> (S)-2-Hydroxyglutarate + Succinate. Glutarate + 2-Oxoglutarate + Oxygen <=> (S)-2-Hydroxyglutarate + Succinate + CO2 (R12216, EC 1.14.11.64). Catalysed by glutarate dioxygenase: Btoyo_3570.
(6) (S)-2-Hydroxyglutarate <=> 2-Oxoglutarate. (S)-2-Hydroxyglutarate + Quinone <=> 2-Oxoglutarate + Hydroquinone (R12217, EC 1.1.5.13). Catalysed by (S)-2-hydroxyglutarate dehydrogenase: Btoyo_3571.
(7) From the product of step 4: Glutarate <=> Glutaryl-CoA. Reaction R13035. No gene is listed for this step.
(8) Glutaryl-CoA <=> Crotonoyl-CoA. Reaction R02488. No gene is listed for this step.
(9) Crotonoyl-CoA <=> (S)-3-Hydroxybutanoyl-CoA. Reaction R03026 (Btoyo_1761), as in step 26 of reaction sequence 58.
(10) (S)-3-Hydroxybutanoyl-CoA <=> Acetoacetyl-CoA. Reaction R01975 (Btoyo_2244), as in step 27 of reaction sequence 58.
(11) Acetoacetyl-CoA <=> Acetyl-CoA. Reaction R00238 (Btoyo_0833, Btoyo_1267, Btoyo_2546, Btoyo_2243), as in step 28 of reaction sequence 58.

Reaction sequence 63:
(1) L-Glutamine <=> Carbamoyl phosphate. 2 ATP + L-Glutamine + HCO3- + H2O <=> 2 ADP + Orthophosphate + L-Glutamate + Carbamoyl phosphate (R00575, EC 6.3.5.5). Catalysed by carbamoyl-phosphate synthase large subunit: Btoyo_0907, Btoyo_1131; carbamoyl-phosphate synthase small subunit: Btoyo_1132.
(2) Carbamoyl phosphate <=> N-Carbamoyl-L-aspartate. Carbamoyl phosphate + L-Aspartate <=> Orthophosphate + N-Carbamoyl-L-aspartate (R01397, EC 2.1.3.2). Catalysed by aspartate carbamoyltransferase catalytic subunit: Btoyo_1134.
(3) N-Carbamoyl-L-aspartate <=> (S)-Dihydroorotate. (S)-Dihydroorotate + H2O <=> N-Carbamoyl-L-aspartate (R01993, EC 3.5.2.3). Catalysed by dihydroorotase: Btoyo_1133, Btoyo_2090.
(4) (S)-Dihydroorotate <=> Orotate. (S)-Dihydroorotate + NAD+ <=> Orotate + H+ + NADH (R01869, EC 1.3.1.14). Catalysed by dihydroorotate dehydrogenase electron transfer subunit: Btoyo_1130; dihydroorotate dehydrogenase (NAD+) catalytic subunit: Btoyo_1129.
(5) Orotate + 5-Phospho-alpha-D-ribose 1-diphosphate <=> Orotidine 5'-phosphate. Orotidine 5'-phosphate + Diphosphate <=> Orotate + 5-Phospho-alpha-D-ribose 1-diphosphate (R01870, EC 2.4.2.10). Catalysed by orotate phosphoribosyltransferase: Btoyo_1127.
(6) Orotidine 5'-phosphate <=> UMP. Orotidine 5'-phosphate <=> UMP + CO2 (R00965, EC 4.1.1.23). Catalysed by orotidine-5'-phosphate decarboxylase: Btoyo_1128.

Reaction sequence 64 (genes listed for only part of it):
(1) L-Tryptophan <=> L-Formylkynurenine. L-Tryptophan + Oxygen <=> L-Formylkynurenine (R00678, EC 1.13.11.11). Catalysed by tryptophan 2,3-dioxygenase: Btoyo_0049.
(2) L-Formylkynurenine <=> L-Kynurenine. L-Formylkynurenine + H2O <=> Formate + L-Kynurenine (R01959, EC 3.5.1.9). Catalysed by arylformamidase: Btoyo_0050.
(3) L-Kynurenine <=> 3-Hydroxy-L-kynurenine. Reaction R01960. No gene is listed for this step.
(4) 3-Hydroxy-L-kynurenine <=> 3-Hydroxyanthranilate. 3-Hydroxy-L-kynurenine + H2O <=> 3-Hydroxyanthranilate + L-Alanine (R02668, EC 3.7.1.3). Catalysed by kynureninase: Btoyo_0051.
(5) 3-Hydroxyanthranilate <=> 2-Amino-3-carboxymuconate semialdehyde. Reaction R02665. No gene is listed for this step.
(6) 2-Amino-3-carboxymuconate semialdehyde <=> Quinolinate. Quinolinate + H2O <=> 2-Amino-3-carboxymuconate semialdehyde (R04293). Non-enzymatic.
(7) Quinolinate <=> Nicotinate D-ribonucleotide. Reaction R03348 (Btoyo_1669), as in step 3 of reaction sequence 31.
(8) Nicotinate D-ribonucleotide <=> Deamino-NAD+. Reaction R03005 (Btoyo_1572), as in step 4 of reaction sequence 31.
(9) Deamino-NAD+ <=> NAD+. Reaction R00189 (Btoyo_4568), as in step 5 of reaction sequence 31.

Reaction sequence 65 (genes listed for only part of it):
(1) UDP <=> dUDP. Reaction R02018 (Btoyo_3989, Btoyo_3990, Btoyo_3991), as in step 7 of reaction sequence 18.
(2) dUDP <=> dUTP. Reaction R02331 (Btoyo_4152), as in step 8 of reaction sequence 18.
(3) dUTP <=> dUMP. Reaction R02100. No gene is listed for this step.
(4) dUMP <=> dTMP. dUMP + 5,10-Methylenetetrahydrofolate <=> Dihydrofolate + dTMP (R02101, EC 2.1.1.45). Catalysed by thymidylate synthase: Btoyo_4821.
(5) dTMP <=> dTDP. ATP + dTMP <=> ADP + dTDP (R02094, EC 2.7.4.9). Catalysed by dTMP kinase: Btoyo_2725.
(6) dTDP <=> dTTP. ATP + dTDP <=> ADP + dTTP (R02093, EC 2.7.4.6). Catalysed by nucleoside-diphosphate kinase: Btoyo_4152.

Reaction sequence 66 (genes listed for only part of it):
(1) L-Tyrosine <=> 3-(4-Hydroxyphenyl)pyruvate. L-Tyrosine + 2-Oxoglutarate <=> 3-(4-Hydroxyphenyl)pyruvate + L-Glutamate (R00734, EC 2.6.1.1, 2.6.1.9). Catalysed by aspartate aminotransferase: Btoyo_4184; histidinol-phosphate aminotransferase: Btoyo_0237, Btoyo_4155. Alternatively: L-Tyrosine + H2O + Oxygen <=> 3-(4-Hydroxyphenyl)pyruvate + Ammonia + Hydrogen peroxide (R00729, EC 1.4.3.2). Catalysed by L-amino-acid oxidase: Btoyo_4504, Btoyo_4587.
(2) 3-(4-Hydroxyphenyl)pyruvate <=> Homogentisate. 3-(4-Hydroxyphenyl)pyruvate + Oxygen <=> Homogentisate + CO2 (R02521, EC 1.13.11.27). Catalysed by 4-hydroxyphenylpyruvate dioxygenase: Btoyo_2926.
(3) Homogentisate <=> 4-Maleylacetoacetate. Homogentisate + Oxygen <=> 4-Maleylacetoacetate (R02519, EC 1.13.11.5). Catalysed by homogentisate 1,2-dioxygenase: Btoyo_2928.
(4) 4-Maleylacetoacetate <=> 4-Fumarylacetoacetate. Reaction R03181. No gene is listed for this step.
(5) 4-Fumarylacetoacetate <=> Acetoacetate + Fumarate. Reaction R01364. No gene is listed for this step.

Reaction sequence 67:
(1) Sulfate <=> Adenylyl sulfate. ATP + Sulfate <=> Diphosphate + Adenylyl sulfate (R00529, EC 2.7.7.4). Catalysed by sulfate adenylyltransferase: Btoyo_4063.
(2) Adenylyl sulfate <=> 3'-Phosphoadenylyl sulfate. ATP + Adenylyl sulfate <=> ADP + 3'-Phosphoadenylyl sulfate (R00509, EC 2.7.1.25). Catalysed by adenylylsulfate kinase: Btoyo_4064.
(3) 3'-Phosphoadenylyl sulfate <=> Sulfite. Thioredoxin + 3'-Phosphoadenylyl sulfate <=> Thioredoxin disulfide + Sulfite + Adenosine 3',5'-bisphosphate (R02021, EC 1.8.4.8). Catalysed by phosphoadenosine phosphosulfate reductase: Btoyo_4062.
(4) Sulfite <=> Hydrogen sulfide. Hydrogen sulfide + 3 NADP+ + 3 H2O <=> Sulfite + 3 NADPH + 3 H+ (R00858, EC 1.8.1.2). Catalysed by sulfite reductase (NADPH) flavoprotein alpha-component: Btoyo_1993.

Reaction sequence 68:
(1) Nitrate <=> Nitrite. Nitrite + Acceptor + H2O <=> Nitrate + Reduced acceptor (R00798, EC 1.7.99.-). Catalysed by nitrate reductase / nitrite oxidoreductase, alpha subunit: Btoyo_4697; nitrate reductase / nitrite oxidoreductase, beta subunit: Btoyo_4698; nitrate reductase gamma subunit: Btoyo_4700.
(2) Nitrite <=> Ammonia. Ammonia + 2 H2O + 6 Oxidized ferredoxin <=> Nitrite + 6 Reduced ferredoxin + 6 H+ (R00790, EC 1.7.7.1). Catalysed by ferredoxin-nitrite reductase: Btoyo_4065. Alternatively: Ammonia + 3 NAD+ + 2 H2O <=> Nitrite + 3 NADH + 3 H+ (R00787, EC 1.7.1.4). Catalysed by nitrite reductase [NAD(P)H] small subunit: Btoyo_4712; nitrite reductase [NAD(P)H] large subunit: Btoyo_4713. Alternatively: Ammonia + 3 NADP+ + 2 H2O <=> Nitrite + 3 NADPH + 3 H+ (R00789, EC 1.7.1.4). Catalysed by nitrite reductase [NAD(P)H] small subunit: Btoyo_4712; nitrite reductase [NAD(P)H] large subunit: Btoyo_4713.

Reaction sequence 69 (genes listed for only part of it):
(1) AMP <=> IMP. Reaction R00181. No gene is listed for this step.
(2) IMP <=> Inosine. IMP + H2O <=> Inosine + Orthophosphate (R01126, EC 3.1.3.5). Catalysed by 5'-nucleotidase: Btoyo_1345; 5'-nucleotidase / UDP-sugar diphosphatase: Btoyo_0389.
(3) From the substrate of step 1: AMP <=> Adenosine. AMP + H2O <=> Adenosine + Orthophosphate (R00183, EC 3.1.3.5). Catalysed by 5'-nucleotidase: Btoyo_1345; 5'-nucleotidase / UDP-sugar diphosphatase: Btoyo_0389.
(4) Adenosine <=> Inosine. Adenosine + H2O <=> Inosine + Ammonia (R01560, EC 3.5.4.4). Catalysed by purine-nucleoside/S-methyl-5'-thioadenosine phosphorylase / adenosine deaminase: Btoyo_1146.
(5) Inosine <=> Hypoxanthine. Inosine + Orthophosphate <=> Hypoxanthine + alpha-D-Ribose 1-phosphate (R01863, EC 2.4.2.1). Catalysed by purine-nucleoside phosphorylase: Purine nucleoside phosphorylase (Btoyo_1332); purine-nucleoside phosphorylase: Btoyo_4103; purine-nucleoside/S-methyl-5'-thioadenosine phosphorylase / adenosine deaminase: Btoyo_1146.
(6) Hypoxanthine <=> Xanthine. Reaction R01768 or R01769. No gene is listed for this step.
(7) Xanthine <=> Urate. Reaction R02103 or R02107. No gene is listed for this step.

Reaction sequence 70 (genes listed for only part of it):
(1) L-Glutamate <=> 4-Aminobutanoate. Reaction R00261. No gene is listed for this step.
(2) 4-Aminobutanoate <=> Succinate semialdehyde. 4-Aminobutanoate + 2-Oxoglutarate <=> Succinate semialdehyde + L-Glutamate (R01648, EC 2.6.1.19). Catalysed by 4-aminobutyrate aminotransferase / (S)-3-amino-2-methylpropionate transaminase / 5-aminovalerate transaminase: Btoyo_3037.
(3) Succinate semialdehyde <=> Succinate. Succinate semialdehyde + NAD+ + H2O <=> Succinate + NADH + H+ (R00713, EC 1.2.1.16). Catalysed by succinate-semialdehyde dehydrogenase / glutarate-semialdehyde dehydrogenase: Btoyo_3039. Alternatively: Succinate semialdehyde + NADP+ + H2O <=> Succinate + NADPH + H+ (R00714, EC 1.2.1.16, 1.2.1.79). Catalysed by succinate-semialdehyde dehydrogenase / glutarate-semialdehyde dehydrogenase: Btoyo_3039.

Reaction sequence 71 (genes listed for only part of it):
(1) Pyruvate <=> (R)-2-Methylmalate. Reaction R07399. No gene is listed for this step.

The pathway described above: Metabolic pathways - Bacillus toyonensis
KEGG pathway bty01100
